One subsystem of blankName (saracardoso/Metabolic_Models), a genome-scale metabolic model of Homo sapiens: 62 reactions and 18 genes.

1. MAR03925, EC 1.5.1.34
   dihydrobiopterin + H+ + NADH <-> NAD+ + tetrahydrobiopterin  (cytosol)
   Genes: QDPR
   Evidence: PMID 7317032

2. MAR04654, EC 1.5.1.3
   folate + NADH <-> dihydrofolate + NAD+  (cytosol)
   Genes: DHFR2 or DHFR
   Evidence: PMID 15153070, 1631094, 6882460

3. MAR04332, EC 1.5.1.3
   dihydrofolate + H+ + NADH <-> NAD+ + THF  (cytosol)
   Genes: DHFR2 or DHFR
   Evidence: PMID 15153070, 1631094, 6882460

4. MAR03972
   formaldehyde + THF -> 5,10-methylene-THF + H2O  (cytosol) Closed in the default model.

5. MAR04442, EC 1.5.1.5
   5,10-methenyl-THF + NADPH <-> 5,10-methylene-THF + NADP+  (cytosol)
   Genes: MTHFD1
   Evidence: PMID 12937168, 14597174, 15033905, 16171773, 23838, 3053686, 8218174

6. MAR04446, EC 1.5.1.20
   5,10-methylene-THF + 2 H+ + NADPH -> 5-methyl-THF + NADP+  (cytosol)
   Genes: MTHFR
   Evidence: PMID 7920641

7. MAR04448, EC 1.5.1.20
   5,10-methylene-THF + 2 H+ + NADH -> 5-methyl-THF + NAD+  (cytosol)
   Genes: MTHFR
   Evidence: PMID 1119805, 2383427

8. MAR08144, EC 1.5.1.5
   5,10-methenyl-THF + NADH <-> 5,10-methylene-THF + NAD+  (cytosol)
   Genes: MTHFD1

9. MAR04333, EC 1.5.1.3
   dihydrofolate + H+ + NADPH <-> NADP+ + THF  (cytosol)
   Genes: DHFR2 or DHFR
   Evidence: PMID 15153070, 16171773, 1631094, 6882460, 962851

10. MAR04338, EC 3.5.4.9, 6.3.4.3
   ATP + formate + THF -> 10-formyl-THF + ADP + Pi  (cytosol)
   Genes: MTHFD1
   Evidence: PMID 12024029, 16171773, 3053686

11. MAR04336, EC 1.5.1.6
   10-formyl-THF + H2O + NADP+ -> CO2 + H+ + NADPH + THF  (cytosol)
   Genes: ALDH1L2 or ALDH1L1
   Evidence: PMID 10204077, 12065246, 2733692, 3196754 Closed in the default model.

12. MAR08108, EC 6.3.2.17
   4 ATP + 4 glutamate + THF -> 4 ADP + 4 H+ + pentaglutamyl-folate(THF) + 4 Pi  (cytosol)
   Genes: FPGS Closed in the default model.

13. MAR08109, EC 6.3.2.17
   ATP + glutamate + pentaglutamyl-folate(THF) -> ADP + H+ + hexaglutamyl-folate(THF) + Pi  (cytosol)
   Genes: FPGS Closed in the default model.

14. MAR08110, EC 6.3.2.17
   ATP + glutamate + hexaglutamyl-folate(THF) -> ADP + H+ + heptaglutamyl-folate(THF) + Pi  (cytosol)
   Genes: FPGS Closed in the default model.

15. MAR04503, EC 3.5.4.9
   10-formyl-THF + H+ <-> 5,10-methenyl-THF + H2O  (cytosol)
   Genes: MTHFD1
   Evidence: PMID 12937168, 16171773, 3053686

16. MAR03929, EC 4.3.1.4
   5,10-methenyl-THF + NH3 -> 5-formiminotetrahydrofolate + H+  (cytosol)
   Genes: FTCD
   Evidence: PMID 10673422, 10773664, 14697341, 15272307, 7050870 Closed in the default model.

17. MAR07908, EC 6.3.2.17
   10-formyl-THF + 4 ATP + 4 glutamate -> 10-formyl-THF-glu(5) + 4 ADP + 4 H+ + 4 Pi  (cytosol)
   Genes: FPGS Closed in the default model.

18. MAR07910, EC 6.3.2.17
   10-formyl-THF-glu(5) + ATP + glutamate -> 10-formyl-THF-glu(6) + ADP + H+ + Pi  (cytosol)
   Genes: FPGS Closed in the default model.

19. MAR07912, EC 6.3.2.17
   10-formyl-THF-glu(6) + ATP + glutamate -> 10-formyl-THF-glu(7) + ADP + H+ + Pi  (cytosol)
   Genes: FPGS Closed in the default model.

20. MAR04655, EC 1.5.1.3
   folate + NADPH <-> dihydrofolate + NADP+  (cytosol)
   Genes: DHFR2 or DHFR
   Evidence: PMID 15153070, 16171773, 1631094, 4396284, 6882460, 962851

21. MAR08105, EC 6.3.2.17
   4 ATP + dihydrofolate + 4 glutamate -> 4 ADP + 4 H+ + pentaglutamyl-folate(DHF) + 4 Pi  (cytosol)
   Genes: FPGS Closed in the default model.

22. MAR08106, EC 6.3.2.17
   ATP + glutamate + pentaglutamyl-folate(DHF) -> ADP + H+ + hexaglutamyl-folate(DHF) + Pi  (cytosol)
   Genes: FPGS Closed in the default model.

23. MAR08107, EC 6.3.2.17
   ATP + glutamate + hexaglutamyl-folate(DHF) -> ADP + H+ + heptaglutamyl-folate(DHF) + Pi  (cytosol)
   Genes: FPGS Closed in the default model.

24. MAR04656, EC 1.5.1.3
   folate + NADPH -> dihydrofolate + NADP+  (mitochondria)
   Genes: DHFR2 or DHFR
   Evidence: PMID 15153070, 16171773, 1631094, 4396284, 6882460, 962851

25. MAR04335, EC 1.5.1.3
   dihydrofolate + H+ + NADPH <-> NADP+ + THF  (mitochondria)
   Genes: DHFR2 or DHFR
   Evidence: PMID 15153070, 16171773, 1631094, 6882460, 962851

26. MAR03923, EC 1.8.1.4, 2.1.2.10
   glycine + NAD+ + THF -> 5,10-methylene-THF + CO2 + H+ + NADH + NH3  (mitochondria)
   Genes: DLD and GCSH and AMT and GLDC
   Evidence: PMID 7916605

27. MAR04440, EC 1.5.1.15
   5,10-methenyl-THF + NADH <-> 5,10-methylene-THF + NAD+  (mitochondria)
   Genes: MTHFD2 or MTHFD2L
   Evidence: PMID 12024029, 1392622, 16171773, 3258307, 8218174

28. MAR04340, EC 3.5.4.9, 6.3.4.3
   ATP + formate + THF -> 10-formyl-THF + ADP + Pi  (mitochondria)
   Genes: MTHFD2 or MTHFD1L or MTHFD2L
   Evidence: PMID 12024029, 16171773, 3053686

29. MAR04505, EC 3.5.4.9
   10-formyl-THF + H+ <-> 5,10-methenyl-THF + H2O  (mitochondria)
   Genes: MTHFD2 or MTHFD1L or MTHFD2L
   Evidence: PMID 12937168, 16171773, 3053686

30. MAR04444, EC 1.5.1.5
   5,10-methenyl-THF + NADPH -> 5,10-methylene-THF + NADP+  (mitochondria)
   Genes: MTHFD2 or MTHFD1 or MTHFD1L
   Evidence: PMID 12937168, 14597174, 15033905, 16171773, 23838, 3053686, 8218174 Closed in the default model.

31. MAR04665, EC 2.1.2.10
   5,10-methenyl-THF + H2O -> 5-formyl-THF + H+  (mitochondria)
   Genes: DLD and GCSH and AMT and GLDC
   Evidence: PMID 7916605

32. MAR04666, EC 6.3.3.2
   5-formyl-THF + ATP -> 5,10-methenyl-THF + ADP + Pi  (mitochondria)
   Genes: MTHFS
   Evidence: PMID 12207015, 12764149, 8522195

33. MAR07909, EC 6.3.2.17
   10-formyl-THF + 4 ATP + 4 glutamate -> 10-formyl-THF-glu(5) + 4 ADP + 4 H+ + 4 Pi  (mitochondria)
   Genes: FPGS Closed in the default model.

34. MAR07911, EC 6.3.2.17
   10-formyl-THF-glu(5) + ATP + glutamate -> 10-formyl-THF-glu(6) + ADP + H+ + Pi  (mitochondria)
   Genes: FPGS Closed in the default model.

35. MAR07913, EC 6.3.2.17
   10-formyl-THF-glu(6) + ATP + glutamate -> 10-formyl-THF-glu(7) + ADP + H+ + Pi  (mitochondria)
   Genes: FPGS Closed in the default model.

36. MAR08115, EC 6.3.2.17
   4 ATP + 4 glutamate + THF -> 4 ADP + 4 H+ + pentaglutamyl-folate(THF) + 4 Pi  (mitochondria)
   Genes: FPGS Closed in the default model.

37. MAR08116, EC 6.3.2.17
   ATP + glutamate + pentaglutamyl-folate(THF) -> ADP + H+ + hexaglutamyl-folate(THF) + Pi  (mitochondria)
   Genes: FPGS Closed in the default model.

38. MAR08117, EC 6.3.2.17
   ATP + glutamate + hexaglutamyl-folate(THF) -> ADP + H+ + heptaglutamyl-folate(THF) + Pi  (mitochondria)
   Genes: FPGS Closed in the default model.

39. MAR08112, EC 6.3.2.17
   4 ATP + dihydrofolate + 4 glutamate -> 4 ADP + 4 H+ + pentaglutamyl-folate(DHF) + 4 Pi  (mitochondria)
   Genes: FPGS Closed in the default model.

40. MAR08113, EC 6.3.2.17
   ATP + glutamate + pentaglutamyl-folate(DHF) -> ADP + H+ + hexaglutamyl-folate(DHF) + Pi  (mitochondria)
   Genes: FPGS Closed in the default model.

41. MAR08114, EC 6.3.2.17
   ATP + glutamate + hexaglutamyl-folate(DHF) -> ADP + H+ + heptaglutamyl-folate(DHF) + Pi  (mitochondria)
   Genes: FPGS Closed in the default model.

42. MAR09726, EC 2.1.2.5
   5-formyl-THF + glutamate -> H+ + THF + N-formyl-L-glutamate  (cytosol)
   Genes: FTCD Closed in the default model.

43. MAR07922, EC 3.4.19.9
   10-formyl-THF-glu(7) + H2O -> 10-formyl-THF-glu(6) + glutamate  (extracellular)
   Genes: GGH Closed in the default model.

44. MAR07921, EC 3.4.19.9
   10-formyl-THF-glu(6) + H2O -> 10-formyl-THF-glu(5) + glutamate  (extracellular)
   Genes: GGH Closed in the default model.

45. MAR07920, EC 3.4.19.9
   10-formyl-THF-glu(5) + 4 H2O -> 10-formyl-THF + 4 glutamate  (extracellular)
   Genes: GGH Closed in the default model.

46. MAR07925, EC 3.4.19.9
   10-formyl-THF-glu(7) + H2O -> 10-formyl-THF-glu(6) + glutamate  (lysosome)
   Genes: GGH Closed in the default model.

47. MAR07919, EC 3.4.19.9
   10-formyl-THF-glu(6) + H2O -> 10-formyl-THF-glu(5) + glutamate  (lysosome)
   Genes: GGH Closed in the default model.

48. MAR07916, EC 3.4.19.9
   10-formyl-THF-glu(5) + 4 H2O -> 10-formyl-THF + 4 glutamate  (lysosome)
   Genes: GGH Closed in the default model.

49. MAR08139, EC 3.4.19.9
   H2O + heptaglutamyl-folate(DHF) -> glutamate + hexaglutamyl-folate(DHF)  (extracellular)
   Genes: GGH

50. MAR08135, EC 3.4.19.9
   H2O + hexaglutamyl-folate(DHF) -> glutamate + pentaglutamyl-folate(DHF)  (extracellular)
   Genes: GGH Closed in the default model.

51. MAR08129, EC 3.4.19.9
   4 H2O + pentaglutamyl-folate(DHF) -> dihydrofolate + 4 glutamate  (extracellular)
   Genes: GGH

52. MAR08140, EC 3.4.19.9
   H2O + heptaglutamyl-folate(DHF) -> glutamate + hexaglutamyl-folate(DHF)  (lysosome)
   Genes: GGH Closed in the default model.

53. MAR08136, EC 3.4.19.9
   H2O + hexaglutamyl-folate(DHF) -> glutamate + pentaglutamyl-folate(DHF)  (lysosome)
   Genes: GGH Closed in the default model.

54. MAR08130, EC 3.4.19.9
   4 H2O + pentaglutamyl-folate(DHF) -> dihydrofolate + 4 glutamate  (lysosome)
   Genes: GGH Closed in the default model.

55. MAR08141, EC 3.4.19.9
   H2O + heptaglutamyl-folate(THF) -> glutamate + hexaglutamyl-folate(THF)  (extracellular)
   Genes: GGH Closed in the default model.

56. MAR08137, EC 3.4.19.9
   H2O + hexaglutamyl-folate(THF) -> glutamate + pentaglutamyl-folate(THF)  (extracellular)
   Genes: GGH Closed in the default model.

57. MAR08132, EC 3.4.19.9
   4 H2O + pentaglutamyl-folate(THF) -> 4 glutamate + THF  (extracellular)
   Genes: GGH Closed in the default model.

58. MAR08142, EC 3.4.19.9
   H2O + heptaglutamyl-folate(THF) -> glutamate + hexaglutamyl-folate(THF)  (lysosome)
   Genes: GGH Closed in the default model.

59. MAR08138, EC 3.4.19.9
   H2O + hexaglutamyl-folate(THF) -> glutamate + pentaglutamyl-folate(THF)  (lysosome)
   Genes: GGH Closed in the default model.

60. MAR08133, EC 3.4.19.9
   4 H2O + pentaglutamyl-folate(THF) -> 4 glutamate + THF  (lysosome)
   Genes: GGH Closed in the default model.

61. MAR08143, EC 6.3.3.2
   5-formyl-THF + ATP -> 5,10-methenyl-THF + ADP + Pi  (cytosol)
   Genes: MTHFS

62. MAR08758, EC 1.5.1.6
   formate + NAD+ -> CO2 + NADH  (cytosol)
   Genes: ALDH1L2 or ALDH1L1 Closed in the default model.

Genes: DLD, GCSH, AMT, GLDC, QDPR, FTCD, DHFR2, DHFR, ALDH1L2, ALDH1L1, MTHFD1, MTHFD2, MTHFD1L, MTHFD2L, MTHFR, MTHFS, FPGS, GGH

Subsystem: Folate metabolism